Cardiolipin Biosynthesis CL(11:0/i-12:0/15:0/a-21:0) (SMP0186707)

Organism: Homo sapiens
Category: Metabolite Pathway / Metabolic

Reactions among these elements:
1. Dihydroxyacetone phosphate + NADH => Glycerol 3-phosphate + NAD; enzyme: Glycerol-3-phosphate dehydrogenase [NAD(+)], cytoplasmic (GPD1)

Proteins:
Glycerol-3-phosphate dehydrogenase [NAD(+)], cytoplasmic (GPD1, P21695); 1-Acyl-sn-glycerol-3-phosphate acyltransferase epsilon (AGPAT5, Q9NUQ2); Phosphatidate cytidylyltransferase 2 (CDS2, O95674); CDP-diacylglycerol--glycerol-3-phosphate 3-phosphatidyltransferase, mitochondrial (PGS1, Q32NB8); Phosphatidylglycerophosphatase and protein-tyrosine phosphatase 1 (PTPMT1, Q8WUK0); Cardiolipin synthase (CRLS1, Q9UJA2); Glycerol-3-phosphate acyltransferase

Genes in the diagram:
GPAM

Metabolites:
Coenzyme A; Cytidine monophosphate; Cytidine triphosphate; Dihydroxyacetone phosphate; Glycerol 3-phosphate; Hydrogen Ion; Isododecanoyl-CoA; NAD; NADH; PG(16:0/16:0); Phosphate; Pyrophosphate; Undecanoyl-CoA; Water

Summary:
Cardiolipin (CL) is an important component of the inner mitochondrial membrane where it constitutes about 20% of the total lipid composition. It is essential for the optimal function of numerous enzymes that are involved in mitochondrial energy metabolism (Wikipedia). Cardiolipin biosynthesis occurs mainly in the mitochondria, but there also exists an alternative synthesis route for CDP-diacylglycerol that takes place in the endoplasmic reticulum. This second route may supplement this pathway. All membrane-localized enzymes are coloured dark green in the image. First, dihydroxyacetone phosphate (or glycerone phosphate) from glycolysis is used by the cytosolic enzyme glycerol-3-phosphate dehydrogenase [NAD(+)] to synthesize sn-glycerol 3-phosphate. Second, the mitochondrial outer membrane enzyme glycerol-3-phosphate acyltransferase esterifies an acyl-group to the sn-1 position of sn-glycerol 3-phosphate to form 1-acyl-sn-glycerol 3-phosphate (lysophosphatidic acid or LPA). Third, the enzyme 1-acyl-sn-glycerol-3-phosphate acyltransferase converts LPA into phosphatidic acid (PA or 1,2-diacyl-sn-glycerol 3-phosphate) by esterifying an acyl-group to the sn-2 position of the glycerol backbone. PA is then transferred to the inner mitochondrial membrane to continue cardiolipin synthesis. Fourth, magnesium-dependent phosphatidate cytidylyltransferase catalyzes the conversion of PA into CDP-diacylglycerol. Fifth, CDP-diacylglycerol--glycerol-3-phosphate 3-phosphatidyltransferase synthesizes phosphatidylglycerophosphate (PGP). Sixth, phosphatidylglycerophosphatase and protein-tyrosine phosphatase dephosphorylates PGP to form phosphatidylglycerol (PG). Last, cardiolipin synthase catalyzes the synthesis of cardiolipin by transferring a phosphatidyl group from a second CDP-diacylglycerol to PG. It requires a divalent metal cation cofactor.

References:
PMID 16678169, PMID 21173190, PMID 22409430, PMID 16460752, PMID 24549054, PMID 7772607, PMID 14702039, PMID 17974005